Path2Models BMID000000142699: D-Alanine metabolism
Organism: Helicobacter pylori Shi112
2 reactions and 2 genes.
The model assigns no subsystems; reactions are grouped by the KEGG pathway of their KEGG reaction, so a group may be only a fragment of its pathway. Arrows are two-way because the pipeline did not curate directions.

1. D-alanine:D-alanine ligase (ADP-forming) (MNXR614_i), EC 6.3.2.4
   H(+) + D-alanyl-D-alanine + ADP + phosphate <-> 2 D-alanine zwitterion + ATP  (intracellular)
   Genes: HPSH112_03315
   KEGG R01150

2. alanine racemase (MNXR626_i), EC 5.1.1.1
   D-alanine zwitterion <-> L-alanine zwitterion  (intracellular)
   Genes: HPSH112_04885
   KEGG R00401

Genes: HPSH112_03315, HPSH112_04885